# Fatty acid metabolism - Streptomyces qaidamensis
KEGG pathway stsi01212
Organism: Streptomyces qaidamensis (Prokaryotes > Bacteria > Actinomycetota > Streptomyces)
Derived from the reference map by orthology, which does not show that the pathway is active here.
Class: Pathway map

beta-Oxidation (module M00087, complete in this genome):
Step 1: Palmitoyl-CoA => trans-Hexadec-2-enoyl-CoA. Palmitoyl-CoA + FAD <=> trans-Hexadec-2-enoyl-CoA + FADH2 (R01279, EC 1.3.8.7, 1.3.8.8). Catalysed by acyl-CoA dehydrogenase: A4E84_04040, A4E84_08455, A4E84_36555; long-chain-acyl-CoA dehydrogenase: A4E84_14625.
Step 2: trans-Hexadec-2-enoyl-CoA <=> (S)-3-Hydroxyhexadecanoyl-CoA. (S)-3-Hydroxyhexadecanoyl-CoA <=> trans-Hexadec-2-enoyl-CoA + H2O (R04738, EC 4.2.1.17). Catalysed by enoyl-CoA hydratase: A4E84_27905; 3-hydroxyacyl-CoA dehydrogenase / enoyl-CoA hydratase / 3-hydroxybutyryl-CoA epimerase: A4E84_34605.
Step 3: (S)-3-Hydroxyhexadecanoyl-CoA <=> 3-Oxopalmitoyl-CoA. (S)-3-Hydroxyhexadecanoyl-CoA + NAD+ <=> 3-Oxopalmitoyl-CoA + NADH + H+ (R04737, EC 1.1.1.35). Catalysed by 3-hydroxyacyl-CoA dehydrogenase / enoyl-CoA hydratase / 3-hydroxybutyryl-CoA epimerase: A4E84_34605.
Step 4: 3-Oxopalmitoyl-CoA <=> Tetradecanoyl-CoA + Acetyl-CoA. Tetradecanoyl-CoA + Acetyl-CoA <=> CoA + 3-Oxopalmitoyl-CoA (R03991, EC 2.3.1.16). Catalysed by acetyl-CoA acyltransferase: A4E84_00840, A4E84_12140, A4E84_06445, A4E84_30880.
Step 5: Tetradecanoyl-CoA => trans-Tetradec-2-enoyl-CoA. Tetradecanoyl-CoA + FAD <=> trans-Tetradec-2-enoyl-CoA + FADH2 (R03990, EC 1.3.8.7, 1.3.8.8). Catalysed by acyl-CoA dehydrogenase: A4E84_04040, A4E84_08455, A4E84_36555; long-chain-acyl-CoA dehydrogenase: A4E84_14625.
Step 6: trans-Tetradec-2-enoyl-CoA <=> (S)-3-Hydroxytetradecanoyl-CoA. (S)-3-Hydroxytetradecanoyl-CoA <=> trans-Tetradec-2-enoyl-CoA + H2O (R04740, EC 4.2.1.17). Catalysed by enoyl-CoA hydratase: A4E84_27905; 3-hydroxyacyl-CoA dehydrogenase / enoyl-CoA hydratase / 3-hydroxybutyryl-CoA epimerase: A4E84_34605.
Step 7: (S)-3-Hydroxytetradecanoyl-CoA <=> 3-Oxotetradecanoyl-CoA. (S)-3-Hydroxytetradecanoyl-CoA + NAD+ <=> 3-Oxotetradecanoyl-CoA + NADH (R04739, EC 1.1.1.35). Catalysed by 3-hydroxyacyl-CoA dehydrogenase / enoyl-CoA hydratase / 3-hydroxybutyryl-CoA epimerase: A4E84_34605.
Step 8: 3-Oxotetradecanoyl-CoA <=> Lauroyl-CoA + Acetyl-CoA. Lauroyl-CoA + Acetyl-CoA <=> CoA + 3-Oxotetradecanoyl-CoA (R03858, EC 2.3.1.16). Catalysed by acetyl-CoA acyltransferase: A4E84_00840, A4E84_12140, A4E84_06445, A4E84_30880.
Step 9: Lauroyl-CoA => 2-trans-Dodecenoyl-CoA. Lauroyl-CoA + FAD <=> 2-trans-Dodecenoyl-CoA + FADH2 (R03857, EC 1.3.8.7, 1.3.8.8). Catalysed by acyl-CoA dehydrogenase: A4E84_04040, A4E84_08455, A4E84_36555; long-chain-acyl-CoA dehydrogenase: A4E84_14625.
Step 10: 2-trans-Dodecenoyl-CoA <=> (S)-3-Hydroxydodecanoyl-CoA. (S)-3-Hydroxydodecanoyl-CoA <=> 2-trans-Dodecenoyl-CoA + H2O (R04170, EC 4.2.1.17). Catalysed by enoyl-CoA hydratase: A4E84_27905; 3-hydroxyacyl-CoA dehydrogenase / enoyl-CoA hydratase / 3-hydroxybutyryl-CoA epimerase: A4E84_34605.
Step 11: (S)-3-Hydroxydodecanoyl-CoA <=> 3-Oxododecanoyl-CoA. (S)-3-Hydroxydodecanoyl-CoA + NAD+ <=> 3-Oxododecanoyl-CoA + NADH + H+ (R04741, EC 1.1.1.35). Catalysed by 3-hydroxyacyl-CoA dehydrogenase / enoyl-CoA hydratase / 3-hydroxybutyryl-CoA epimerase: A4E84_34605.
Step 12: 3-Oxododecanoyl-CoA <=> Decanoyl-CoA + Acetyl-CoA. Decanoyl-CoA + Acetyl-CoA <=> CoA + 3-Oxododecanoyl-CoA (R04742, EC 2.3.1.16). Catalysed by acetyl-CoA acyltransferase: A4E84_00840, A4E84_12140, A4E84_06445, A4E84_30880.
Step 13: Decanoyl-CoA => trans-Dec-2-enoyl-CoA. Decanoyl-CoA + FAD <=> trans-Dec-2-enoyl-CoA + FADH2 (R04754, EC 1.3.8.7, 1.3.8.8). Catalysed by acyl-CoA dehydrogenase: A4E84_04040, A4E84_08455, A4E84_36555; long-chain-acyl-CoA dehydrogenase: A4E84_14625.
Step 14: trans-Dec-2-enoyl-CoA <=> (S)-Hydroxydecanoyl-CoA. (S)-Hydroxydecanoyl-CoA <=> trans-Dec-2-enoyl-CoA + H2O (R04744, EC 4.2.1.17). Catalysed by enoyl-CoA hydratase: A4E84_27905; 3-hydroxyacyl-CoA dehydrogenase / enoyl-CoA hydratase / 3-hydroxybutyryl-CoA epimerase: A4E84_34605.
Step 15: (S)-Hydroxydecanoyl-CoA <=> 3-Oxodecanoyl-CoA. Reaction R04743. No gene is listed for this step.
Step 16: 3-Oxodecanoyl-CoA <=> Octanoyl-CoA + Acetyl-CoA. Octanoyl-CoA + Acetyl-CoA <=> CoA + 3-Oxodecanoyl-CoA (R03778, EC 2.3.1.16). Catalysed by acetyl-CoA acyltransferase: A4E84_00840, A4E84_12140, A4E84_06445, A4E84_30880.
Step 17: Octanoyl-CoA => trans-Oct-2-enoyl-CoA. Octanoyl-CoA + FAD <=> trans-Oct-2-enoyl-CoA + FADH2 (R03777, EC 1.3.8.7, 1.3.8.8). Catalysed by acyl-CoA dehydrogenase: A4E84_04040, A4E84_08455, A4E84_36555; long-chain-acyl-CoA dehydrogenase: A4E84_14625.
Step 18: trans-Oct-2-enoyl-CoA <=> (S)-3-Hydroxyoctanoyl-CoA. (S)-3-Hydroxyoctanoyl-CoA <=> trans-Oct-2-enoyl-CoA + H2O (R04746, EC 4.2.1.17). Catalysed by enoyl-CoA hydratase: A4E84_27905; 3-hydroxyacyl-CoA dehydrogenase / enoyl-CoA hydratase / 3-hydroxybutyryl-CoA epimerase: A4E84_34605.
Step 19: (S)-3-Hydroxyoctanoyl-CoA <=> 3-Oxooctanoyl-CoA. (S)-3-Hydroxyoctanoyl-CoA + NAD+ <=> 3-Oxooctanoyl-CoA + NADH + H+ (R04745, EC 1.1.1.35). Catalysed by 3-hydroxyacyl-CoA dehydrogenase / enoyl-CoA hydratase / 3-hydroxybutyryl-CoA epimerase: A4E84_34605.
Step 20: 3-Oxooctanoyl-CoA <=> Hexanoyl-CoA + Acetyl-CoA. Hexanoyl-CoA + Acetyl-CoA <=> CoA + 3-Oxooctanoyl-CoA (R04747, EC 2.3.1.16). Catalysed by acetyl-CoA acyltransferase: A4E84_00840, A4E84_12140, A4E84_06445, A4E84_30880.
Step 21: Hexanoyl-CoA => trans-Hex-2-enoyl-CoA. Hexanoyl-CoA + FAD <=> trans-Hex-2-enoyl-CoA + FADH2 (R04751, EC 1.3.8.7, 1.3.8.8). Catalysed by acyl-CoA dehydrogenase: A4E84_04040, A4E84_08455, A4E84_36555; long-chain-acyl-CoA dehydrogenase: A4E84_14625.
Step 22: trans-Hex-2-enoyl-CoA <=> (S)-Hydroxyhexanoyl-CoA. (S)-Hydroxyhexanoyl-CoA <=> trans-Hex-2-enoyl-CoA + H2O (R04749, EC 4.2.1.17). Catalysed by enoyl-CoA hydratase: A4E84_27905; 3-hydroxyacyl-CoA dehydrogenase / enoyl-CoA hydratase / 3-hydroxybutyryl-CoA epimerase: A4E84_34605.
Step 23: (S)-Hydroxyhexanoyl-CoA <=> 3-Oxohexanoyl-CoA. (S)-Hydroxyhexanoyl-CoA + NAD+ <=> 3-Oxohexanoyl-CoA + NADH + H+ (R04748, EC 1.1.1.35). Catalysed by 3-hydroxyacyl-CoA dehydrogenase / enoyl-CoA hydratase / 3-hydroxybutyryl-CoA epimerase: A4E84_34605.
Step 24: 3-Oxohexanoyl-CoA <=> Butanoyl-CoA + Acetyl-CoA. Acetyl-CoA + Butanoyl-CoA <=> CoA + 3-Oxohexanoyl-CoA (R01177, EC 2.3.1.16, 2.3.1.9). Catalysed by acetyl-CoA C-acetyltransferase: A4E84_00840, A4E84_02685, A4E84_12140, A4E84_16200, A4E84_23425, A4E84_27560, A4E84_34600; acetyl-CoA acyltransferase: A4E84_00840, A4E84_12140, A4E84_06445, A4E84_30880.
Step 25: Butanoyl-CoA <=> Crotonoyl-CoA. Butanoyl-CoA + FAD <=> FADH2 + Crotonoyl-CoA (R01175, EC 1.3.8.7). Catalysed by acyl-CoA dehydrogenase: A4E84_04040, A4E84_08455, A4E84_36555.
Step 26: Crotonoyl-CoA <=> (S)-3-Hydroxybutanoyl-CoA. (S)-3-Hydroxybutanoyl-CoA <=> Crotonoyl-CoA + H2O (R03026, EC 4.2.1.17). Catalysed by enoyl-CoA hydratase: A4E84_27905; 3-hydroxyacyl-CoA dehydrogenase / enoyl-CoA hydratase / 3-hydroxybutyryl-CoA epimerase: A4E84_34605.
Step 27: (S)-3-Hydroxybutanoyl-CoA <=> Acetoacetyl-CoA. (S)-3-Hydroxybutanoyl-CoA + NAD+ <=> Acetoacetyl-CoA + NADH + H+ (R01975, EC 1.1.1.35). Catalysed by 3-hydroxyacyl-CoA dehydrogenase / enoyl-CoA hydratase / 3-hydroxybutyryl-CoA epimerase: A4E84_34605.
Step 28: Acetoacetyl-CoA <=> Acetyl-CoA. 2 Acetyl-CoA <=> CoA + Acetoacetyl-CoA (R00238, EC 2.3.1.16, 2.3.1.9). Catalysed by acetyl-CoA C-acetyltransferase: A4E84_00840, A4E84_02685, A4E84_12140, A4E84_16200, A4E84_23425, A4E84_27560, A4E84_34600; acetyl-CoA acyltransferase: A4E84_00840, A4E84_12140, A4E84_06445, A4E84_30880.

Fatty acid biosynthesis, initiation (module M00082, partly present):
Step 1: Acetyl-CoA => Malonyl-CoA. ATP + Acetyl-CoA + HCO3- <=> ADP + Orthophosphate + Malonyl-CoA (R00742, EC 6.4.1.2). Catalysed by acetyl-CoA/propionyl-CoA/long-chain acyl-CoA carboxylase, biotin carboxylase, biotin carboxyl carrier protein: A4E84_25420.
Step 2: Malonyl-CoA => Malonyl-[acyl-carrier protein]. Malonyl-CoA + Acyl-carrier protein <=> CoA + Malonyl-[acyl-carrier protein] (R01626, EC 2.3.1.39). Catalysed by [acyl-carrier-protein] S-malonyltransferase: A4E84_12440.
Step 3: From the substrate of step 1: Acetyl-CoA => Acetyl-[acyl-carrier protein]. Reaction R01624. No gene is listed for this step.
Step 4: Acetyl-[acyl-carrier protein] + Malonyl-[acyl-carrier protein] => Acetoacetyl-[acp]. Acetyl-[acyl-carrier protein] + Malonyl-[acyl-carrier protein] <=> Acetoacetyl-[acp] + CO2 + Acyl-carrier protein (R04355, EC 2.3.1.179). Catalysed by 3-oxoacyl-[acyl-carrier-protein] synthase II: A4E84_12455, A4E84_22110.
Alternative to steps 3-4: Acetyl-CoA + Malonyl-[acyl-carrier protein] => Acetoacetyl-[acp]. Acetyl-CoA + Malonyl-[acyl-carrier protein] <=> Acetoacetyl-[acp] + CoA + CO2 (R10707, EC 2.3.1.180). Catalysed by 3-oxoacyl-[acyl-carrier-protein] synthase III: A4E84_12445, A4E84_33745.

Further reactions:
Acetoacetyl-[acp] => (3R)-3-Hydroxybutanoyl-[acyl-carrier protein]. (3R)-3-Hydroxybutanoyl-[acyl-carrier protein] + NADP+ <=> Acetoacetyl-[acp] + NADPH + H+ (R04533, EC 1.1.1.100). Catalysed by 3-oxoacyl-[acyl-carrier protein] reductase: A4E84_06285, A4E84_06590, A4E84_09155, A4E84_09240, fabG (A4E84_23420), A4E84_29415, A4E84_32395.
Butyryl-[acp] + Malonyl-[acyl-carrier protein] => 3-Oxohexanoyl-[acp]. Butyryl-[acp] + Malonyl-[acyl-carrier protein] <=> 3-Oxohexanoyl-[acp] + CO2 + Acyl-carrier protein (R04952, EC 2.3.1.179). Catalysed by 3-oxoacyl-[acyl-carrier-protein] synthase II: A4E84_12455, A4E84_22110.
3-Oxohexanoyl-[acp] => (3R)-3-Hydroxyhexanoyl-[acyl-carrier protein]. (3R)-3-Hydroxyhexanoyl-[acyl-carrier protein] + NADP+ <=> 3-Oxohexanoyl-[acp] + NADPH + H+ (R04953, EC 1.1.1.100). Catalysed by 3-oxoacyl-[acyl-carrier protein] reductase: A4E84_06285, A4E84_06590, A4E84_09155, A4E84_09240, fabG, A4E84_29415, A4E84_32395.
Hexanoyl-[acp] + Malonyl-[acyl-carrier protein] => 3-Oxooctanoyl-[acp]. Hexanoyl-[acp] + Malonyl-[acyl-carrier protein] <=> 3-Oxooctanoyl-[acp] + CO2 + Acyl-carrier protein (R04957, EC 2.3.1.179). Catalysed by 3-oxoacyl-[acyl-carrier-protein] synthase II: A4E84_12455, A4E84_22110.
3-Oxooctanoyl-[acp] => (3R)-3-Hydroxyoctanoyl-[acyl-carrier protein]. (3R)-3-Hydroxyoctanoyl-[acyl-carrier protein] + NADP+ <=> 3-Oxooctanoyl-[acp] + NADPH + H+ (R04536, EC 1.1.1.100). Catalysed by 3-oxoacyl-[acyl-carrier protein] reductase: A4E84_06285, A4E84_06590, A4E84_09155, A4E84_09240, fabG, A4E84_29415, A4E84_32395.
Octanoyl-[acp] + Malonyl-[acyl-carrier protein] => 3-Oxodecanoyl-[acp]. Octanoyl-[acp] + Malonyl-[acyl-carrier protein] <=> 3-Oxodecanoyl-[acp] + CO2 + Acyl-carrier protein (R04960, EC 2.3.1.179). Catalysed by 3-oxoacyl-[acyl-carrier-protein] synthase II: A4E84_12455, A4E84_22110.
3-Oxodecanoyl-[acp] => (3R)-3-Hydroxydecanoyl-[acyl-carrier protein]. (3R)-3-Hydroxydecanoyl-[acyl-carrier protein] + NADP+ <=> 3-Oxodecanoyl-[acp] + NADPH (R04534, EC 1.1.1.100). Catalysed by 3-oxoacyl-[acyl-carrier protein] reductase: A4E84_06285, A4E84_06590, A4E84_09155, A4E84_09240, fabG, A4E84_29415, A4E84_32395.
Decanoyl-[acp] + Malonyl-[acyl-carrier protein] => 3-Oxododecanoyl-[acp]. Decanoyl-[acp] + Malonyl-[acyl-carrier protein] <=> 3-Oxododecanoyl-[acp] + CO2 + Acyl-carrier protein (R04963, EC 2.3.1.179). Catalysed by 3-oxoacyl-[acyl-carrier-protein] synthase II: A4E84_12455, A4E84_22110.
3-Oxododecanoyl-[acp] => (3R)-3-Hydroxydodecanoyl-[acyl-carrier protein]. (3R)-3-Hydroxydodecanoyl-[acyl-carrier protein] + NADP+ <=> 3-Oxododecanoyl-[acp] + NADPH + H+ (R04964, EC 1.1.1.100). Catalysed by 3-oxoacyl-[acyl-carrier protein] reductase: A4E84_06285, A4E84_06590, A4E84_09155, A4E84_09240, fabG, A4E84_29415, A4E84_32395.
Dodecanoyl-[acyl-carrier protein] + Malonyl-[acyl-carrier protein] => 3-Oxotetradecanoyl-[acp]. Dodecanoyl-[acyl-carrier protein] + Malonyl-[acyl-carrier protein] <=> 3-Oxotetradecanoyl-[acp] + CO2 + Acyl-carrier protein (R04726, EC 2.3.1.179). Catalysed by 3-oxoacyl-[acyl-carrier-protein] synthase II: A4E84_12455, A4E84_22110.
3-Oxotetradecanoyl-[acp] => (3R)-3-Hydroxytetradecanoyl-[acyl-carrier protein]. (3R)-3-Hydroxytetradecanoyl-[acyl-carrier protein] + NADP+ <=> 3-Oxotetradecanoyl-[acp] + NADPH + H+ (R04566, EC 1.1.1.100). Catalysed by 3-oxoacyl-[acyl-carrier protein] reductase: A4E84_06285, A4E84_06590, A4E84_09155, A4E84_09240, fabG, A4E84_29415, A4E84_32395.
Tetradecanoyl-[acp] + Malonyl-[acyl-carrier protein] => 3-Oxohexadecanoyl-[acp]. Tetradecanoyl-[acp] + Malonyl-[acyl-carrier protein] <=> 3-Oxohexadecanoyl-[acp] + CO2 + Acyl-carrier protein (R04968, EC 2.3.1.179). Catalysed by 3-oxoacyl-[acyl-carrier-protein] synthase II: A4E84_12455, A4E84_22110.
3-Oxohexadecanoyl-[acp] => (3R)-3-Hydroxypalmitoyl-[acyl-carrier protein]. (3R)-3-Hydroxypalmitoyl-[acyl-carrier protein] + NADP+ <=> 3-Oxohexadecanoyl-[acp] + NADPH + H+ (R04543, EC 1.1.1.100). Catalysed by 3-oxoacyl-[acyl-carrier protein] reductase: A4E84_06285, A4E84_06590, A4E84_09155, A4E84_09240, fabG, A4E84_29415, A4E84_32395.
Hexadecanoic acid => Palmitoyl-CoA. ATP + Hexadecanoic acid + CoA <=> AMP + Palmitoyl-CoA + Diphosphate (R01280, EC 6.2.1.3). Catalysed by long-chain-fatty-acid---CoA ligase: A4E84_02140, A4E84_02730, A4E84_08470, A4E84_11000, A4E84_13415, A4E84_14300, A4E84_23430, A4E84_32310, A4E84_33680, A4E84_36495.
Hexadecanoyl-[acp] => 3-Oxostearoyl-[acp]. Hexadecanoyl-[acp] + Malonyl-[acyl-carrier protein] <=> 3-Oxostearoyl-[acp] + Acyl-carrier protein + CO2 (R07762, EC 2.3.1.179). Catalysed by 3-oxoacyl-[acyl-carrier-protein] synthase II: A4E84_12455, A4E84_22110.
3-Oxostearoyl-[acp] => (3R)-3-Hydroxyoctadecanoyl-[acyl-carrier protein]. 3-Oxostearoyl-[acp] + NADPH + H+ <=> (3R)-3-Hydroxyoctadecanoyl-[acyl-carrier protein] + NADP+ (R07763, EC 1.1.1.100). Catalysed by 3-oxoacyl-[acyl-carrier protein] reductase: A4E84_06285, A4E84_06590, A4E84_09155, A4E84_09240, fabG, A4E84_29415, A4E84_32395.
Links Octadecanoyl-[acyl-carrier protein] and Oleoyl-[acyl-carrier protein]. Octadecanoyl-[acyl-carrier protein] + 2 Reduced ferredoxin + Oxygen + 2 H+ <=> Oleoyl-[acyl-carrier protein] + 2 Oxidized ferredoxin + 2 H2O (R03370, EC 1.14.19.2). Catalysed by acyl-[acyl-carrier protein] desaturase: A4E84_34520.
Links Stearoyl-CoA and Oleoyl-CoA. Stearoyl-CoA + 2 Ferrocytochrome b5 + Oxygen + 2 H+ <=> Oleoyl-CoA + 2 Ferricytochrome b5 + 2 H2O (R02222, EC 1.14.19.1). Catalysed by stearoyl-CoA desaturase (Delta-9 desaturase): A4E84_16455.
Links Stearoyl-CoA and Oleoyl-CoA. Stearoyl-CoA + NADPH + H+ + Oxygen <=> Oleoyl-CoA + NADP+ + 2 H2O (R12048, EC 1.14.19.-). Catalysed by NADPH-dependent stearoyl-CoA 9-desaturase: A4E84_00815; stearoyl-CoA 9-desaturase NADPH oxidoreductase: A4E84_00810.

Modules complete in this genome:
beta-Oxidation, acyl-CoA synthesis (M00086)
beta-Oxidation (M00087)

Related pathways:
Citrate cycle (TCA cycle)
